One subsystem of iCG875 (xueliang20/MPECMM), a genome-scale metabolic model of Corynebacterium glutamicum ATCC 13032: 95 reactions and 37 genes.
The model file names no subsystems; reactions are grouped by the subsystem or pathway that their identifiers have in BiGG, VMH, KEGG or MetaCyc, so a group may be only a fragment of its pathway.

1. D-alanine_D-alanine ligase (reversible), EC 6.3.2.4
   2 D-Alanine + ATP ⇌ H+ + ADP + Phosphate + D-Alanyl-D-alanine  (cytosol)
   Genes: Cgl1321

2. UDP-N-acetylmuramoyl_L-alanyl_D-glutamyl-meso-2,6-diaminopimeloyl_D-alanyl_D-alanine synthetase, EC 6.3.2.10
   D-Alanyl-D-alanine + ATP + UDP-N-acetylmuramoyl-L-alanyl-D-gamma-glutamyl-meso-2,6-diaminopimelate → ADP + H+ + Phosphate + UDP-N-acetylmuramoyl-L-alanyl-D-glutamyl-meso-2,6-diaminopimeloyl-D-alanyl-D-alanine  (cytosol)
   Genes: Cgl2162

3. phospho-N-acetylmuramoyl-pentapeptide-transferase (meso-2,6-diaminopimelate), EC 2.7.8.13
   Undecaprenyl phosphate + UDP-N-acetylmuramoyl-L-alanyl-D-glutamyl-meso-2,6-diaminopimeloyl-D-alanyl-D-alanine ⇌ Undecaprenyl-diphospho-N-acetylmuramoyl-L-alanyl-D-glutamyl-meso-2,6-diaminopimeloyl-D-alanyl-D-alanine + UMP  (cytosol)
   Genes: Cgl2161

4. UDP-N-acetylglucosamine-N-acetylmuramyl-(pentapeptide)pyrophosphoryl-undecaprenol N-acetylglucosamine transferase, EC 2.4.1.227
   UDP-N-acetyl-D-glucosamine + Undecaprenyl-diphospho-N-acetylmuramoyl-L-alanyl-D-glutamyl-meso-2,6-diaminopimeloyl-D-alanyl-D-alanine → H+ + Undecaprenyl-diphospho-N-acetylmuramoyl-(N-acetylglucosamine)-L-ala-D-glu-meso-2,6-diaminopimeloyl-D-ala-D-ala + UDP  (cytosol)
   Genes: Cgl2158

5. UDP-N-acetylglucosamine:undecaprenylphosphate N-acetylglucosamine -1-phosphate transferase
   UDP-N-acetyl-D-glucosamine + Undecaprenyl phosphate ⇌ UMP + unaga  (cytosol)
   Genes: Cgl1203

6. fatty-acid-CoA ligase (decanoate transport via vectoral Co-A coupling)
   ATP [cytosol] + CoA [cytosol] + Decanoate (n-C10:0) [extracellular space] + H+ [extracellular space] → AMP [cytosol] + Decanoyl-CoA (n-C10:0CoA) [cytosol] + H+ [cytosol] + Diphosphate [cytosol]
   Genes: Cgl0284 or (Cgl0400 and Cgl2296)

7. Fatty-acid-CoA thioesterase (decanoate), EC 3.1.2.2
   Decanoyl-CoA (n-C10:0CoA) + H2O → CoA + Decanoate (n-C10:0) + H+  (cytosol)

8. acyl-[acyl-carrier-protein] synthetase  (n-C10:0), EC 6.2.1.20
   ATP + acyl carrier protein + Decanoate (n-C10:0) → AMP + Diphosphate + Decanoyl-ACP (n-C10:0ACP)  (cytosol)
   Genes: Cgl2491 or Cgl2683 or Cgl2872

9. fatty-acyl-ACP hydrolase, EC 3.1.2.21
   H2O + Decanoyl-ACP (n-C10:0ACP) → H+ + acyl carrier protein + Decanoate (n-C10:0)  (cytosol)
   Genes: Cgl2254 or Cgl0297

10. acyl-[acyl-carrier-protein] synthetase (n-C14:0), EC 6.2.1.20
   ATP + tetradecanoate (n-C14:0) + acyl carrier protein → AMP + Diphosphate + Myristoyl-ACP (n-C14:0ACP)  (cytosol)
   Genes: Cgl2491 or Cgl2683 or Cgl2872

11. fatty-acyl-ACP hydrolase, EC 3.1.2.14
   H2O + Myristoyl-ACP (n-C14:0ACP) → H+ + tetradecanoate (n-C14:0) + acyl carrier protein  (cytosol)
   Genes: Cgl2254 or Cgl0297

12. acyl-[acyl-carrier-protein] synthetase  (n-C14:1), EC 6.2.1.20
   ATP + acyl carrier protein + tetradecenoate (n-C14:1) → AMP + Diphosphate + cis-tetradec-7-enoyl-[acyl-carrier protein] (n-C14:1)  (cytosol)
   Genes: Cgl2491 or Cgl2683 or Cgl2872

13. fatty-acyl-ACP hydrolase, EC 3.1.2.14
   H2O + cis-tetradec-7-enoyl-[acyl-carrier protein] (n-C14:1) → H+ + acyl carrier protein + tetradecenoate (n-C14:1)  (cytosol)
   Genes: Cgl2254 or Cgl0297

14. acyl-[acyl-carrier-protein] synthetase  (n-C16:0), EC 6.2.1.20
   ATP + acyl carrier protein + Hexadecanoate (n-C16:0) → AMP + Diphosphate + Palmitoyl-ACP (n-C16:0ACP)  (cytosol)
   Genes: Cgl2491 or Cgl2683 or Cgl2872

15. fatty-acyl-ACP hydrolase, EC 3.1.2.14
   H2O + Palmitoyl-ACP (n-C16:0ACP) → H+ + acyl carrier protein + Hexadecanoate (n-C16:0)  (cytosol)
   Genes: Cgl2254 or Cgl0297

16. acyl-[acyl-carrier-protein] synthetase  (n-C16:1)
   ATP + acyl carrier protein + Hexadecenoate (n-C16:1) → AMP + Diphosphate + cis-hexadec-9-enoyl-[acyl-carrier protein] (n-C16:1)  (cytosol)
   Genes: Cgl2491 or Cgl2683 or Cgl2872

17. fatty-acyl-ACP hydrolase, EC 3.1.2.14
   H2O + cis-hexadec-9-enoyl-[acyl-carrier protein] (n-C16:1) → H+ + acyl carrier protein + Hexadecenoate (n-C16:1)  (cytosol)
   Genes: Cgl2254 or Cgl0297

18. acyl-[acyl-carrier-protein] synthetase  (n-C18:1)
   octadecenoate (n-C18:1) + acyl carrier protein + ATP → Diphosphate + AMP + cis-octadec-11-enoyl-[acyl-carrier protein] (n-C18:1)  (cytosol)
   Genes: Cgl2491 or Cgl2683 or Cgl2872

19. acyl-[acyl-carrier-protein] synthetase  (n-C18:0), EC 6.2.1.20
   octadecanoate (n-C18:0) + acyl carrier protein + ATP → Octadecanoyl-ACP (n-C18:0ACP) + Diphosphate + AMP  (cytosol)
   Genes: Cgl2491 or Cgl2683 or Cgl2872

20. acyl-[acyl-carrier-protein] synthetase  (n-C12:0), EC 6.2.1.
   ATP + acyl carrier protein + Dodecanoate (n-C12:0) → AMP + Diphosphate + Dodecanoyl-ACP (n-C12:0ACP)  (cytosol)
   Genes: Cgl2491 or Cgl2683 or Cgl2872

21. fatty-acyl-ACP hydrolase, EC 3.1.2.21
   H2O + Dodecanoyl-ACP (n-C12:0ACP) → H+ + acyl carrier protein + Dodecanoate (n-C12:0)  (cytosol)
   Genes: Cgl2254 or Cgl0297

22. acyl-[acyl-carrier-protein] synthetase  (n-C8:0), EC 6.2.1.
   ATP + acyl carrier protein + octanoate (n-C8:0) → AMP + Diphosphate + Octanoyl-ACP (n-C8:0ACP)  (cytosol)
   Genes: Cgl2491 or Cgl2683 or Cgl2872

23. fatty-acyl-ACP hydrolase, EC 3.1.2.21
   H2O + Octanoyl-ACP (n-C8:0ACP) → H+ + acyl carrier protein + octanoate (n-C8:0)  (cytosol)
   Genes: Cgl2254 or Cgl0297

24. fatty-acid-CoA ligase (dodecanoate transport via vectoral Co-A coupling)
   ATP [cytosol] + CoA [cytosol] + Dodecanoate (n-C12:0) [extracellular space] + H+ [extracellular space] → AMP [cytosol] + Dodecanoyl-CoA (n-C12:0CoA) [cytosol] + H+ [cytosol] + Diphosphate [cytosol]
   Genes: Cgl0284 or (Cgl0400 and Cgl2296)

25. Fatty-acid-CoA thioesterase (dodecanoate), EC 3.1.2.2
   Dodecanoyl-CoA (n-C12:0CoA) + H2O → CoA + Dodecanoate (n-C12:0) + H+  (cytosol)

26. fatty-acid-CoA ligase (tetradecanoate transport via vectoral Co-A coupling)
   ATP [cytosol] + CoA [cytosol] + H+ [extracellular space] + tetradecanoate (n-C14:0) [extracellular space] → AMP [cytosol] + H+ [cytosol] + Diphosphate [cytosol] + Tetradecanoyl-CoA (n-C14:0CoA) [cytosol]
   Genes: Cgl0284 or (Cgl0400 and Cgl2296)

27. Fatty-acid-CoA thioesterase (tetradecanoate), EC 3.1.2.2
   H2O + Tetradecanoyl-CoA (n-C14:0CoA) → CoA + H+ + tetradecanoate (n-C14:0)  (cytosol)

28. fatty-acid-CoA ligase (tetradecenoate transport via vectoral Co-A coupling)
   ATP [cytosol] + CoA [cytosol] + H+ [extracellular space] + tetradecenoate (n-C14:1) [extracellular space] → AMP [cytosol] + H+ [cytosol] + Diphosphate [cytosol] + Tetradecenoyl-CoA (n-C14:1CoA) [cytosol]
   Genes: Cgl0284 or (Cgl0400 and Cgl2296)

29. Fatty-acid-CoA thioesterase (tetradecenoate)
   H2O + Tetradecenoyl-CoA (n-C14:1CoA) → CoA + H+ + tetradecenoate (n-C14:1)  (cytosol)

30. fatty-acid-CoA ligase (hexadecanoate transport via vectoral Co-A coupling)
   ATP [cytosol] + CoA [cytosol] + H+ [extracellular space] + Hexadecanoate (n-C16:0) [extracellular space] → AMP [cytosol] + H+ [cytosol] + Palmitoyl-CoA (n-C16:0CoA) [cytosol] + Diphosphate [cytosol]
   Genes: Cgl0284 or (Cgl0400 and Cgl2296)

31. Fatty-acid-CoA thioesterase (hexadecanoate), EC 3.1.2.22, 3.1.2.2
   H2O + Palmitoyl-CoA (n-C16:0CoA) → CoA + H+ + Hexadecanoate (n-C16:0)  (cytosol)

32. fatty-acid-CoA ligase (hexadecenoate transport via vectoral Co-A coupling)
   ATP [cytosol] + CoA [cytosol] + H+ [extracellular space] + Hexadecenoate (n-C16:1) [extracellular space] → AMP [cytosol] + H+ [cytosol] + Hexadecenoyl-CoA (n-C16:1CoA) [cytosol] + Diphosphate [cytosol]
   Genes: Cgl0284 or (Cgl0400 and Cgl2296)

33. Fatty-acid-CoA thioesterase (hexadecenoate)
   H2O + Hexadecenoyl-CoA (n-C16:1CoA) → CoA + H+ + Hexadecenoate (n-C16:1)  (cytosol)

34. fatty-acid-CoA ligase (octadecanoate transport via vectoral Co-A coupling)
   ATP [cytosol] + CoA [cytosol] + H+ [extracellular space] + octadecanoate (n-C18:0) [extracellular space] → AMP [cytosol] + H+ [cytosol] + Diphosphate [cytosol] + Stearoyl-CoA (n-C18:0CoA) [cytosol]
   Genes: Cgl0284 or (Cgl0400 and Cgl2296)

35. Fatty-acid-CoA thioesterase (octadecanoate), EC 3.1.2.2
   H2O + Stearoyl-CoA (n-C18:0CoA) → CoA + H+ + octadecanoate (n-C18:0)  (cytosol)

36. fatty-acid-CoA ligase (octadecenoate transport via vectoral Co-A coupling)
   ATP [cytosol] + CoA [cytosol] + H+ [extracellular space] + octadecenoate (n-C18:1) [extracellular space] → AMP [cytosol] + H+ [cytosol] + Octadecenoyl-CoA (n-C18:1CoA) [cytosol] + Diphosphate [cytosol]
   Genes: Cgl0284 or (Cgl0400 and Cgl2296)

37. Fatty-acid-CoA thioesterase (octadecenoate)
   H2O + Octadecenoyl-CoA (n-C18:1CoA) → CoA + H+ + octadecenoate (n-C18:1)  (cytosol)

38. fatty-acid-CoA ligase (hexanoate transport via vectoral Co-A coupling)
   ATP [cytosol] + CoA [cytosol] + H+ [extracellular space] + Hexanoate (n-C6:0) [extracellular space] → AMP [cytosol] + H+ [cytosol] + Hexanoyl-CoA (n-C6:0CoA) [cytosol] + Diphosphate [cytosol]
   Genes: Cgl0284 or (Cgl0400 and Cgl2296)

39. Fatty-acid-CoA thioesterase (hexanoate)
   H2O + Hexanoyl-CoA (n-C6:0CoA) → CoA + H+ + Hexanoate (n-C6:0)  (cytosol)

40. fatty-acid-CoA ligase (octanoate transport via vectoral Co-A coupling)
   ATP [cytosol] + CoA [cytosol] + H+ [extracellular space] + octanoate (n-C8:0) [extracellular space] → AMP [cytosol] + H+ [cytosol] + Octanoyl-CoA (n-C8:0CoA) [cytosol] + Diphosphate [cytosol]
   Genes: Cgl0284 or (Cgl0400 and Cgl2296)

41. Fatty-acid-CoA thioesterase (octanoate)
   H2O + Octanoyl-CoA (n-C8:0CoA) → CoA + H+ + octanoate (n-C8:0)  (cytosol)

42. UTP-glucose-1-phosphate uridylyltransferase (irreversible), EC 2.7.7.9, 2.7.7.64
   H+ + UTP + D-Glucose 1-phosphate ⇌ Diphosphate + UDPglucose  (cytosol)
   Genes: Cgl0367 or Cgl0882

43. UDPglucose 6-dehydrogenase, EC 1.1.1.22
   H2O + 2 NAD+ + UDPglucose → 3 H+ + 2 NADH + UDP-D-glucuronate  (cytosol)
   Genes: Cgl0360 or Cgl2847

44. UDPgalactopyranose mutase, EC 5.4.99.9
   UDPgalactose → UDP-D-galacto-1,4-furanose  (cytosol)
   Genes: Cgl2888

45. phosphoglucosamine mutase, EC 5.4.2.10
   D-Glucosamine 1-phosphate ⇌ D-Glucosamine 6-phosphate  (cytosol)
   Genes: Cgl0583

46. glutamine-fructose-6-phosphate transaminase, EC 2.6.1.16
   D-Fructose 6-phosphate + L-Glutamine → L-Glutamate + D-Glucosamine 6-phosphate  (cytosol)
   Genes: Cgl2271

47. glutamate racemase, EC 5.1.1.3
   D-Glutamate ⇌ L-Glutamate  (cytosol)
   Genes: Cgl2509

48. glucosamine-1-phosphate N-acetyltransferase, EC 2.3.1.4, 2.3.1.157
   Acetyl-CoA + D-Glucosamine 1-phosphate → CoA + H+ + N-Acetyl-D-glucosamine 1-phosphate  (cytosol)
   Genes: Cgl0943

49. UDP-N-acetylglucosamine diphosphorylase, EC 2.7.7.23
   H+ + N-Acetyl-D-glucosamine 1-phosphate + UTP → Diphosphate + UDP-N-acetyl-D-glucosamine  (cytosol)
   Genes: Cgl0943

50. UDP-N-acetylglucosamine 1-carboxyvinyltransferase, EC 2.5.1.7
   Phosphoenolpyruvate + UDP-N-acetyl-D-glucosamine → Phosphate + UDP-N-acetyl-3-O-(1-carboxyvinyl)-D-glucosamine  (cytosol)
   Genes: Cgl0352 or Cgl2558

51. UDP-N-acetylmuramoyl_L-alanine synthetase, EC 6.3.2.8
   L-Alanine + ATP + UDP-N-acetylmuramate → H+ + ADP + Phosphate + UDP-N-acetylmuramoyl-L-alanine  (cytosol)
   Genes: Cgl2157

52. UDP-N-acetylmuramoyl_L-alanyl_D-glutamate synthetase, EC 6.3.2.9
   ATP + D-Glutamate + UDP-N-acetylmuramoyl-L-alanine → H+ + ADP + Phosphate + UDP-N-acetylmuramoyl-L-alanyl-D-glutamate  (cytosol)
   Genes: Cgl2160

53. UDP-N-acetylmuramoyl_L-alanyl_D-glutamyl-meso-2,6-diaminopimelate synthetase, EC 6.3.2.13
   ATP + meso-2,6-Diaminoheptanedioate + UDP-N-acetylmuramoyl-L-alanyl-D-glutamate → H+ + ADP + Phosphate + UDP-N-acetylmuramoyl-L-alanyl-D-gamma-glutamyl-meso-2,6-diaminopimelate  (cytosol)
   Genes: Cgl2163

54. glucose-1-phosphate thymidylyltransferase, EC 2.7.7.24
   dTTP + D-Glucose 1-phosphate + H+ ⇌ dTDPglucose + Diphosphate  (cytosol)
   Genes: Cgl0332

55. dTDPglucose 4,6-dehydratase, EC 4.2.1.46
   dTDPglucose → dTDP-4-dehydro-6-deoxy-D-glucose + H2O  (cytosol)
   Genes: Cgl0334 or Cgl0323 or Cgl0347

56. dTDP-4-dehydrorhamnose 3,5-epimerase, EC 5.1.3.13
   dTDP-4-dehydro-6-deoxy-D-glucose → dTDP-4-dehydro-6-deoxy-L-mannose  (cytosol)
   Genes: Cgl0333

57. DTDP-4-dehydrorhamnose reductase, EC 1.1.1.133
   dTDP-4-dehydro-6-deoxy-L-mannose + H+ + NADPH ⇌ dtdprmn + NADP+  (cytosol)
   Genes: Cgl0333

58. Rhamnosyl transferase
   dtdprmn + udcpg → dTDP + H+ + udcpgr  (cytosol)

59. Mannosyl transferase
   GDP-D-mannose + udcpgr → GDP + H+ + udcpgrm  (cytosol)

60. Abequosyl transferase
   cdpabeq + udcpgrm → CDP + H+ + udcpo4  (cytosol)

61. O-antigen Acetyl-Transferase
   Acetyl-CoA + udcpo4 → CoA + udcpo5  (cytosol)

62. myo-inositol 1-phosphatase, EC 3.1.3.25
   H2O + 1D-myo-Inositol 1-phosphate → myo-Inositol + Phosphate  (cytosol)
   Genes: Cgl1909 or Cgl2095

63. undecaprenyl-diphosphatase
   H2O + Undecaprenyl diphosphate → H+ + Phosphate + Undecaprenyl phosphate  (cytosol)
   Genes: Cgl1515 or Cgl2884

64. Undecaprenol-phosphate galactosephosphotransferase
   4 H+ + Undecaprenyl phosphate + UDPgalactose → udcpg + UMP  (cytosol)

65. enoyl-[acyl-carrier-protein] reductase (NADH) (n-C10:0), EC 2.3.1.-
   NADH + H+ + trans-Dec-2-enoyl-[acyl-carrier protein] → NAD+ + Decanoyl-ACP (n-C10:0ACP)  (cytosol)
   Genes: Cgl0719

66. enoyl-[acyl-carrier-protein] reductase (NADPH) (n-C10:0), EC 2.3.1.86
   H+ + NADPH + trans-Dec-2-enoyl-[acyl-carrier protein] → NADP+ + Decanoyl-ACP (n-C10:0ACP)  (cytosol)
   Genes: Cgl0719

67. enoyl-[acyl-carrier-protein] reductase (NADH) (n-C12:0), EC 2.3.1.-
   NADH + H+ + trans-Dodec-2-enoyl-[acyl-carrier protein] → NAD+ + Dodecanoyl-ACP (n-C12:0ACP)  (cytosol)
   Genes: Cgl0719

68. enoyl-[acyl-carrier-protein] reductase (NADPH) (n-C12:0), EC 2.3.1.86
   H+ + NADPH + trans-Dodec-2-enoyl-[acyl-carrier protein] → NADP+ + Dodecanoyl-ACP (n-C12:0ACP)  (cytosol)
   Genes: Cgl0719

69. enoyl-[acyl-carrier-protein] reductase (NADH) (n-C12:1), EC 1.3.1.9
   NADH + H+ + trans-3-cis-5-dodecenoyl-[acyl-carrier protein] → NAD+ + cis-dodec-5-enoyl-[acyl-carrier protein] (n-C12:1)  (cytosol)
   Genes: Cgl0719

70. enoyl-[acyl-carrier-protein] reductase (NADPH) (n-C12:1), EC 1.3.1.10
   H+ + NADPH + trans-3-cis-5-dodecenoyl-[acyl-carrier protein] → NADP+ + cis-dodec-5-enoyl-[acyl-carrier protein] (n-C12:1)  (cytosol)
   Genes: Cgl0719

71. enoyl-[acyl-carrier-protein] reductase (NADH) (n-C14:0), EC 2.3.1.-
   NADH + H+ + trans-Tetradec-2-enoyl-[acyl-carrier protein] → NAD+ + Myristoyl-ACP (n-C14:0ACP)  (cytosol)
   Genes: Cgl0719

72. enoyl-[acyl-carrier-protein] reductase (NADPH) (n-C14:0), EC 2.3.1.86
   H+ + NADPH + trans-Tetradec-2-enoyl-[acyl-carrier protein] → NADP+ + Myristoyl-ACP (n-C14:0ACP)  (cytosol)
   Genes: Cgl0719

73. enoyl-[acyl-carrier-protein] reductase (NADH) (n-C14:1), EC 1.3.1.9
   NADH + H+ + trans-3-cis-7-myristoleoyl-[acyl-carrier protein] → NAD+ + cis-tetradec-7-enoyl-[acyl-carrier protein] (n-C14:1)  (cytosol)
   Genes: Cgl0719

74. enoyl-[acyl-carrier-protein] reductase (NADPH) (n-C14:1), EC 1.3.1.10
   H+ + NADPH + trans-3-cis-7-myristoleoyl-[acyl-carrier protein] → NADP+ + cis-tetradec-7-enoyl-[acyl-carrier protein] (n-C14:1)  (cytosol)
   Genes: Cgl0719

75. enoyl-[acyl-carrier-protein] reductase (NADH) (n-C16:0), EC 1.3.1.9
   NADH + H+ + trans-Hexadec-2-enoyl-[acyl-carrier protein] → NAD+ + Palmitoyl-ACP (n-C16:0ACP)  (cytosol)
   Genes: Cgl0719

76. enoyl-[acyl-carrier-protein] reductase (NADPH) (n-C16:0), EC 1.3.1.10
   H+ + NADPH + trans-Hexadec-2-enoyl-[acyl-carrier protein] → NADP+ + Palmitoyl-ACP (n-C16:0ACP)  (cytosol)
   Genes: Cgl0719

77. enoyl-[acyl-carrier-protein] reductase (NADH) (n-C16:1), EC 1.3.1.9
   NADH + H+ + trans-3-cis-9-palmitoleoyl-[acyl-carrier protein] → NAD+ + cis-hexadec-9-enoyl-[acyl-carrier protein] (n-C16:1)  (cytosol)
   Genes: Cgl0719

78. enoyl-[acyl-carrier-protein] reductase (NADPH) (n-C16:1), EC 1.3.1.10
   H+ + NADPH + trans-3-cis-9-palmitoleoyl-[acyl-carrier protein] → NADP+ + cis-hexadec-9-enoyl-[acyl-carrier protein] (n-C16:1)  (cytosol)
   Genes: Cgl0719

79. enoyl-[acyl-carrier-protein] reductase (NADH) (n-C18:0), EC 1.3.1.9
   NADH + H+ + trans-octadec-2-enoyl-[acyl-carrier protein] → NAD+ + Octadecanoyl-ACP (n-C18:0ACP)  (cytosol)
   Genes: Cgl0719

80. enoyl-[acyl-carrier-protein] reductase (NADPH) (n-C18:0), EC 1.3.1.10
   H+ + NADPH + trans-octadec-2-enoyl-[acyl-carrier protein] → NADP+ + Octadecanoyl-ACP (n-C18:0ACP)  (cytosol)
   Genes: Cgl0719

81. enoyl-[acyl-carrier-protein] reductase (NADH) (n-C18:1), EC 1.3.1.9
   NADH + H+ + trans-3-cis-11-vacceoyl-[acyl-carrier protein] → NAD+ + cis-octadec-11-enoyl-[acyl-carrier protein] (n-C18:1)  (cytosol)
   Genes: Cgl0719

82. enoyl-[acyl-carrier-protein] reductase (NADPH) (n-C18:1), EC 1.3.1.10
   H+ + NADPH + trans-3-cis-11-vacceoyl-[acyl-carrier protein] → NADP+ + cis-octadec-11-enoyl-[acyl-carrier protein] (n-C18:1)  (cytosol)
   Genes: Cgl0719

83. enoyl-[acyl-carrier-protein] reductase (NADH) (n-C4:0), EC 2.3.1.-
   NADH + H+ + But-2-enoyl-[acyl-carrier protein] → NAD+ + Butyryl-ACP (n-C4:0ACP)  (cytosol)
   Genes: Cgl0719

84. enoyl-[acyl-carrier-protein] reductase (NADPH) (n-C4:0), EC 2.3.1.86
   H+ + NADPH + But-2-enoyl-[acyl-carrier protein] → NADP+ + Butyryl-ACP (n-C4:0ACP)  (cytosol)
   Genes: Cgl0719

85. enoyl-[acyl-carrier-protein] reductase (NADH) (n-C6:0), EC 2.3.1.-
   NADH + H+ + trans-Hex-2-enoyl-[acyl-carrier protein] → NAD+ + Hexanoyl-ACP (n-C6:0ACP)  (cytosol)
   Genes: Cgl0719

86. enoyl-[acyl-carrier-protein] reductase (NADPH) (n-C6:0), EC 2.3.1.86
   H+ + NADPH + trans-Hex-2-enoyl-[acyl-carrier protein] → NADP+ + Hexanoyl-ACP (n-C6:0ACP)  (cytosol)
   Genes: Cgl0719

87. enoyl-[acyl-carrier-protein] reductase (NADH) (n-C8:0), EC 2.3.1.-
   NADH + H+ + trans-Oct-2-enoyl-[acyl-carrier protein] → NAD+ + Octanoyl-ACP (n-C8:0ACP)  (cytosol)
   Genes: Cgl0719

88. enoyl-[acyl-carrier-protein] reductase (NADPH) (n-C8:0), EC 2.3.1.86
   H+ + NADPH + trans-Oct-2-enoyl-[acyl-carrier protein] → NADP+ + Octanoyl-ACP (n-C8:0ACP)  (cytosol)
   Genes: Cgl0719

89. trans-2-decenoyl-ACP isomerase
   trans-Dec-2-enoyl-[acyl-carrier protein] ⇌ cis-dec-3-enoyl-[acyl-carrier protein] (n-C10:1)  (cytosol)

90. Alpha_D-glucose cytidylyltransferase, EC 2.7.7.33
   CTP + D-Glucose 1-phosphate + 2 H+ ⇌ cdpglc + Diphosphate  (cytosol)

91. CDP glucose 4 6 dehydratase, EC 4.2.1.45
   cdpglc + 5 H+ → cdp4dh6doglc + 3 H2O  (cytosol)

92. CDP 4 dehydro 6 deoxyglucose reductase
   cdp4dh6doglc + H+ + NADH → cdp4dh36ddglc + H2O + NAD+  (cytosol)

93. CDP abequose synthase
   cdp4dh36ddglc + H+ + NADH → cdpabeq + NAD+  (cytosol)

94. GDP-mannose phyrophosphatase, EC 3.6.1.-, 3.6.1.21
   GDP-D-mannose + H2O → GMP + 2 H+ + D-Mannose 1-phosphate  (cytosol)

95. Mannose-1-phosphate guanylyltransferase (GDP), EC 2.7.7.22
   GDP + H+ + D-Mannose 1-phosphate ⇌ GDP-D-mannose + Phosphate  (cytosol)

Subsystem: Cell Envelope Biosynthesis